Pathway: Carbon fixation pathways in prokaryotes - Bradyrhizobium sp. Ash2021
KEGG pathway braa00720
Organism: Bradyrhizobium sp. Ash2021 (Prokaryotes > Bacteria > Alphaproteobacteria > Bradyrhizobium)
Projected from a reference pathway through KEGG orthologs, so not all of it need apply to this organism.
Only part of this genome's gene assignments is listed here.
Class: Metabolism > Energy metabolism

## Phosphate acetyltransferase-acetate kinase pathway, acetyl-CoA => acetate (module M00579, complete in this genome)
1. Acetyl-CoA <=> Acetyl phosphate. Acetyl-CoA + Orthophosphate <=> CoA + Acetyl phosphate (R00230, EC 2.3.1.8). Catalysed by phosphate acetyltransferase: NL528_37565, NL528_42475.
2. Acetyl phosphate <=> Acetate. ATP + Acetate <=> ADP + Acetyl phosphate (R00315, EC 2.7.2.1). Catalysed by acetate kinase: NL528_37560, NL528_42470.

## Reductive citrate cycle (Arnon-Buchanan cycle) (module M00173, partly present)
1. Acetyl-CoA => Pyruvate. 2 Reduced ferredoxin + Acetyl-CoA + CO2 + 2 H+ <=> 2 Oxidized ferredoxin + Pyruvate + CoA (R01196, EC 1.2.7.11). Catalysed by 2-oxoglutarate/2-oxoacid ferredoxin oxidoreductase subunit alpha: NL528_35700; 2-oxoglutarate/2-oxoacid ferredoxin oxidoreductase subunit beta: NL528_35705.
2. Pyruvate => Phosphoenolpyruvate. ATP + Pyruvate + Orthophosphate <=> AMP + Phosphoenolpyruvate + Diphosphate (R00206, EC 2.7.9.1). Catalysed by pyruvate, orthophosphate dikinase: ppdK (NL528_13210).
3. Phosphoenolpyruvate => Oxaloacetate. Orthophosphate + Oxaloacetate <=> H2O + Phosphoenolpyruvate + CO2 (R00345, EC 4.1.1.31). Catalysed by phosphoenolpyruvate carboxylase: ppc (NL528_16200).
4. Oxaloacetate => (S)-Malate. (S)-Malate + NAD+ <=> Oxaloacetate + NADH + H+ (R00342, EC 1.1.1.37). Catalysed by malate dehydrogenase: mdh (NL528_02205).
5. (S)-Malate <=> Fumarate. (S)-Malate <=> Fumarate + H2O (R01082, EC 4.2.1.2). Catalysed by fumarate hydratase, class I: NL528_30490; fumarate hydratase, class II: fumC (NL528_34575), fumC (NL528_45285).
6. Fumarate <=> Succinate. Quinone + Succinate <=> Hydroquinone + Fumarate (R02164, EC 1.3.5.1). Catalysed by succinate dehydrogenase flavoprotein subunit: sdhA (NL528_01880), sdhA (NL528_46620); succinate dehydrogenase iron-sulfur subunit: NL528_01875; succinate dehydrogenase cytochrome b subunit: sdhC (NL528_01890); succinate dehydrogenase membrane anchor subunit: sdhD (NL528_01885), sdhD (NL528_46625).
7. Succinate => Succinyl-CoA. ATP + Succinate + CoA <=> ADP + Orthophosphate + Succinyl-CoA (R00405, EC 6.2.1.5). Catalysed by succinyl-CoA synthetase alpha subunit: sucD (NL528_02220), sucD (NL528_08210), sucD (NL528_08880), sucD (NL528_18140); succinyl-CoA synthetase beta subunit: sucC (NL528_02210), sucC (NL528_08205), sucC (NL528_08885), sucC (NL528_18135).
8. Succinyl-CoA => 2-Oxoglutarate. 2 Reduced ferredoxin + Succinyl-CoA + CO2 + 2 H+ <=> 2 Oxidized ferredoxin + 2-Oxoglutarate + CoA (R01197, EC 1.2.7.11, 1.2.7.3). Catalysed by 2-oxoglutarate/2-oxoacid ferredoxin oxidoreductase subunit alpha: NL528_35700; 2-oxoglutarate/2-oxoacid ferredoxin oxidoreductase subunit beta: NL528_35705.
9. 2-Oxoglutarate => Isocitrate. Isocitrate + NADP+ <=> 2-Oxoglutarate + CO2 + NADPH + H+ (R00267, EC 1.1.1.42). Catalysed by isocitrate dehydrogenase: NL528_30215.
10. Isocitrate => cis-Aconitate. Isocitrate <=> cis-Aconitate + H2O (R01900, EC 4.2.1.3). Catalysed by aconitate hydratase A / 2-methylisocitrate dehydratase: acnA (NL528_02155).
11. cis-Aconitate => Citrate. Citrate <=> cis-Aconitate + H2O (R01325, EC 4.2.1.3). Catalysed by aconitate hydratase A / 2-methylisocitrate dehydratase: acnA.
12. Citrate => (3S)-Citryl-CoA. Reaction R01322.
13. (3S)-Citryl-CoA => Oxaloacetate + Acetyl-CoA. Reaction R00354.

## Further reactions
* Acetyl-CoA => Malonyl-CoA. ATP + Acetyl-CoA + HCO3- <=> ADP + Orthophosphate + Malonyl-CoA (R00742, EC 6.4.1.2). Catalysed by acetyl-CoA carboxylase, biotin carboxylase subunit: accC (NL528_20870); acetyl-CoA carboxylase carboxyl transferase subunit alpha: NL528_43840; acetyl-CoA carboxylase carboxyl transferase subunit beta: accD (NL528_00405); acetyl-CoA carboxylase biotin carboxyl carrier protein: accB (NL528_20875).
* 3-Hydroxypropionyl-CoA => Propenoyl-CoA. 3-Hydroxypropionyl-CoA <=> Propenoyl-CoA + H2O (R03045, EC 4.2.1.116). Catalysed by 3-hydroxypropionyl-coenzyme A dehydratase: NL528_08240, NL528_08850.
* (S)-Methylmalonyl-CoA => (R)-Methylmalonyl-CoA. (R)-Methylmalonyl-CoA <=> (S)-Methylmalonyl-CoA (R02765, EC 5.1.99.1). Catalysed by methylmalonyl-CoA/ethylmalonyl-CoA epimerase: mce (NL528_25705).
* (R)-Methylmalonyl-CoA <=> Succinyl-CoA (R00833, EC 5.4.99.2). Catalysed by methylmalonyl-CoA mutase: scpA (NL528_16755), NL528_16765.
* 3-Methylfumaryl-CoA => (3S)-Citramalyl-CoA. 3-Methylfumaryl-CoA + H2O <=> (3S)-Citramalyl-CoA (R09282, EC 4.2.1.153). Catalysed by 3-methylfumaryl-CoA hydratase: NL528_38330.
* Acetoacetyl-CoA => Acetyl-CoA. 2 Acetyl-CoA <=> CoA + Acetoacetyl-CoA (R00238, EC 2.3.1.9). Catalysed by acetyl-CoA C-acetyltransferase: NL528_04830, NL528_08400, NL528_12460, NL528_16100, NL528_19425, NL528_19500, NL528_27465, NL528_33335, NL528_44080.
* Formate + Tetrahydrofolate => 10-Formyltetrahydrofolate. Tetrahydrofolate + Formate + ATP <=> ADP + Orthophosphate + 10-Formyltetrahydrofolate (R00943, EC 6.3.4.3). Catalysed by formate--tetrahydrofolate ligase: NL528_28985.
* 10-Formyltetrahydrofolate => 5,10-Methenyltetrahydrofolate. 5,10-Methenyltetrahydrofolate + H2O <=> 10-Formyltetrahydrofolate + H+ (R01655, EC 3.5.4.9). Catalysed by methylenetetrahydrofolate dehydrogenase (NADP+) / methenyltetrahydrofolate cyclohydrolase: folD (NL528_01650), folD (NL528_28950).
* 5,10-Methenyltetrahydrofolate => 5,10-Methylenetetrahydrofolate. 5,10-Methylenetetrahydrofolate + NADP+ <=> 5,10-Methenyltetrahydrofolate + NADPH (R01220, EC 1.5.1.5). Catalysed by methylenetetrahydrofolate dehydrogenase (NADP+) / methenyltetrahydrofolate cyclohydrolase: folD.
* 5,10-Methylenetetrahydrofolate => 5-Methyltetrahydrofolate. 5-Methyltetrahydrofolate + NAD+ <=> 5,10-Methylenetetrahydrofolate + NADH + H+ (R07168, EC 1.5.1.54). Catalysed by methylenetetrahydrofolate reductase (NADH): NL528_28900, metF (NL528_40965).
* Acetate => Acetyl-CoA. ATP + Acetate + CoA <=> AMP + Diphosphate + Acetyl-CoA (R00235, EC 6.2.1.1). Catalysed by acetyl-CoA synthetase: acs (NL528_01515), NL528_19550, acs (NL528_24100), acs (NL528_36230), NL528_38910.

## Modules complete in this genome
* Phosphate acetyltransferase-acetate kinase pathway, acetyl-CoA => acetate (M00579)
